One subsystem of filtered-Reactions.tbl (DriesClose/Validation-PaRMMoSaHN), a genome-scale metabolic model of an organism or community that the file does not name: 14 reactions and 1 gene.

- ATP + 1,2-Diacyl-sn-glycerol ⇌ ADP + 1,2-diacyl-sn-glycerol 3-phosphate in the cytosol. ATP:1,2-diacylglycerol 3-phosphotransferase (EC 2.7.1.107), encoded by EGBHEG_25805. KEGG R02240; MetaNetX MNXR107399.
- ATP + 1,2-Diacyl-sn-glycerol didodecanoyl → ADP + 1,2-didodecanoyl-sn-glycerol 3-phosphate in the cytosol. diacylglycerol kinase (n-C12:0) (EC 2.7.1.107), encoded by EGBHEG_25805.
- ATP + 1,2-Diacyl-sn-glycerol ditetradecanoyl → ADP + 1,2-ditetradecanoyl-sn-glycerol 3-phosphate in the cytosol. diacylglycerol kinase (n-C14:0) (EC 2.7.1.107), encoded by EGBHEG_25805.
- ATP + 1,2-Diacyl-sn-glycerol ditetradec-7-enoyl → ADP + 1,2-ditetradec-7-enoyl-sn-glycerol 3-phosphate in the cytosol. diacylglycerol kinase (n-C14:1) (EC 2.7.1.107), encoded by EGBHEG_25805.
- ATP + 1,2-Diacyl-sn-glycerol dihexadecanoyl → ADP + 1,2-dihexadecanoyl-sn-glycerol 3-phosphate in the cytosol. diacylglycerol kinase (n-C16:0) (EC 2.7.1.107), encoded by EGBHEG_25805.
- ATP + 1,2-Diacyl-sn-glycerol dihexadec-9-enoyl → ADP + 1,2-dihexadec-9-enoyl-sn-glycerol 3-phosphate in the cytosol. diacylglycerol kinase (n-C16:1) (EC 2.7.1.107), encoded by EGBHEG_25805.
- ATP + 1,2-Diacyl-sn-glycerol dioctadecanoyl → ADP + 1,2-dioctadecanoyl-sn-glycerol 3-phosphate in the cytosol. diacylglycerol kinase (n-C18:0) (EC 2.7.1.107), encoded by EGBHEG_25805.
- ATP + 1,2-Diacyl-sn-glycerol dioctadec-11-enoyl → ADP + 1,2-dioctadec-11-enoyl-sn-glycerol 3-phosphate in the cytosol. diacylglycerol kinase (n-C18:1) (EC 2.7.1.107), encoded by EGBHEG_25805.
- ATP + 1,2-Diisoheptadecanoyl-sn-glycerol → ADP + 1,2-diisoheptadecanoyl-sn-glycerol 3-phosphate in the cytosol. isoheptadecanoyl-Diacylglycerol kinase (EC 2.7.1.107), encoded by EGBHEG_25805.
- ATP + 1,2-Dianteisoheptadecanoyl-sn-glycerol → ADP + 1,2-dianteisoheptadecanoyl-sn-glycerol 3-phosphate in the cytosol. anteisoheptadecanoyl-Diacylglycerol kinase (EC 2.7.1.107), encoded by EGBHEG_25805.
- ATP + 1,2-Diisotetradecanoyl-sn-glycerol → ADP + 1,2-diisotetradecanoyl-sn-glycerol 3-phosphate in the cytosol. isotetradecanoyl-Diacylglycerol kinase (EC 2.7.1.107), encoded by EGBHEG_25805.
- ATP + 1,2-Diisopentadecanoyl-sn-glycerol → ADP + 1,2-diisopentadecanoyl-sn-glycerol 3-phosphate in the cytosol. isopentadecanoyl-Diacylglycerol kinase (EC 2.7.1.107), encoded by EGBHEG_25805.
- ATP + 1,2-Dianteisopentadecanoyl-sn-glycerol → ADP + 1,2-dianteisopentadecanoyl-sn-glycerol 3-phosphate in the cytosol. anteisopentadecanoyl-Diacylglycerol kinase (EC 2.7.1.107), encoded by EGBHEG_25805.
- ATP + 1,2-Diisohexadecanoyl-sn-glycerol → ADP + 1,2-diisohexadecanoyl-sn-glycerol 3-phosphate in the cytosol. isohexadecanoyl-Diacylglycerol kinase (EC 2.7.1.107), encoded by EGBHEG_25805.

Subsystem: phosphatidate metabolism, as a signaling molecule